A KEGG organism pathway
Organism: Amedibacterium intestinale 9CBEGH2 (Prokaryotes > Bacteria > other Bacillota > Amedibacterium)
Derived from the reference map by orthology, which does not show that the pathway is active here.

## Reactions
L-Histidinol phosphate => L-Histidinol. L-Histidinol phosphate + H2O <=> L-Histidinol + Orthophosphate (R03013, EC 3.1.3.15). Catalysed by histidinol-phosphatase (PHP family): A9CBEGH2_15070, A9CBEGH2_19870, A9CBEGH2_03910.
Imidazole-4-acetaldehyde => Imidazole-4-acetate. Imidazole-4-acetaldehyde + NAD+ + H2O <=> Imidazole-4-acetate + NADH + H+ (R04065, EC 1.2.1.3). Catalysed by aldehyde dehydrogenase (NAD+): A9CBEGH2_11240.

This pathway is Histidine metabolism - Amedibacterium intestinale 9CBEGH2.
KEGG pathway absi00340
Class: Metabolism > Amino acid metabolism
